One subsystem of PJ (cumbof/muODE), a genome-scale metabolic model of an organism or community that the file does not name: 62 reactions and 11 genes.

1. ATP:D-fructose 6-phosphotransferase, EC 2.7.1.1, 2.7.1.2
   ATP + D-Fructose => H+ + ADP + D-fructose-6-phosphate  (cytosol)
   Genes: CP102285_1_3831
   KEGG R00760; MetaNetX MNXR106668

2. ATP:D-fructose-6-phosphate 1-phosphotransferase, EC 2.7.1.11
   ATP + D-fructose-6-phosphate => H+ + ADP + D-fructose-1,6-bisphosphate  (cytosol)
   Genes: CP102285_1_3287 or CP102285_1_3811
   KEGG R00756; MetaNetX MNXR106666

3. D-fructose-1,6-bisphosphate D-glyceraldehyde-3-phosphate-lyase (glycerone-phosphate-forming), EC 4.1.2.13
   D-fructose-1,6-bisphosphate <=> Glycerone-phosphate + Glyceraldehyde3-phosphate  (cytosol)
   Genes: CP102285_1_1793 or CP102285_1_1904
   KEGG R01068; MetaNetX MNXR99459

4. Sedoheptulose 1,7-bisphosphate D-glyceraldehyde-3-phosphate-lyase, EC 4.1.2.13
   Sedoheptulose 1,7-bisphosphate <=> Glycerone-phosphate + D-Erythrose4-phosphate  (cytosol)
   Genes: CP102285_1_1793 or CP102285_1_1904
   KEGG R01829; MetaNetX MNXR99461

5. D-Fructose 1-phosphate D-glyceraldehyde-3-phosphate-lyase, EC 4.1.2.13
   D-fructose-1-phosphate <=> Glycerone-phosphate + D-Glyceraldehyde  (cytosol)
   Genes: CP102285_1_1793 or CP102285_1_1904
   KEGG R02568; MetaNetX MNXR99460

6. beta-D-fructose-1,6-bisphosphate D-glyceraldehyde-3-phosphate-lyase (glycerone-phosphate-forming), EC 4.1.2.13
   1,6-di-O-phosphonato-beta-D-fructofuranose <=> Glycerone-phosphate + Glyceraldehyde3-phosphate  (cytosol)
   Genes: CP102285_1_1793 or CP102285_1_1904

7. CTP:D-fructose-6-phosphate 1-phosphotransferase, EC 2.7.1.11
   CTP + D-fructose-6-phosphate => H+ + CDP + D-fructose-1,6-bisphosphate  (cytosol)
   Genes: CP102285_1_3287 or CP102285_1_3811
   KEGG R00767; MetaNetX MNXR106674

8. UTP:D-fructose-6-phosphate 1-phosphotransferase, EC 2.7.1.11
   UTP + D-fructose-6-phosphate => H+ + UDP + D-fructose-1,6-bisphosphate  (cytosol)
   Genes: CP102285_1_3287 or CP102285_1_3811
   KEGG R00769; MetaNetX MNXR106676

9. ITP:D-fructose-6-phosphate 1-phosphotransferase, EC 2.7.1.11
   ITP + D-fructose-6-phosphate => H+ + IDP + D-fructose-1,6-bisphosphate  (cytosol)
   Genes: CP102285_1_3287 or CP102285_1_3811
   KEGG R00770; MetaNetX MNXR106677

10. D-glucose-6-phosphate aldose-ketose-isomerase, EC 5.3.1.9
   D-glucose-6-phosphate <=> D-fructose-6-phosphate  (cytosol)
   Genes: CP102285_1_1823 or CP102285_1_2662
   KEGG R00771; MetaNetX MNXR106678

11. beta-D-Glucose 6-phosphate ketol-isomerase, EC 5.3.1.9
   beta-D-Glucose 6-phosphate <=> D-fructose-6-phosphate  (cytosol)
   Genes: CP102285_1_1823 or CP102285_1_2662

12. ITP:D-fructose 6-phosphotransferase, EC 2.7.1.1, 2.7.1.2
   D-Fructose + ITP => H+ + IDP + D-fructose-6-phosphate  (cytosol)
   Genes: CP102285_1_3831
   KEGG R00876; MetaNetX MNXR106729

13. dATP:D-fructose 6-phosphotransferase, EC 2.7.1.1, 2.7.1.2
   D-Fructose + dATP => H+ + D-fructose-6-phosphate + dADP  (cytosol)
   Genes: CP102285_1_3831
   KEGG R01140; MetaNetX MNXR106836

14. ATP:D-mannose 6-phosphotransferase, EC 2.7.1.1, 2.7.1.2
   ATP + D-Mannose => H+ + ADP + D-mannose-6-phosphate  (cytosol)
   Genes: CP102285_1_3831
   KEGG R01326; MetaNetX MNXR95795

15. ITP:D-mannose 6-phosphotransferase, EC 2.7.1.1, 2.7.1.2
   ITP + D-Mannose => H+ + IDP + D-mannose-6-phosphate  (cytosol)
   Genes: CP102285_1_3831
   KEGG R01327; MetaNetX MNXR105328

16. dATP:D-mannose 6-phosphotransferase, EC 2.7.1.1, 2.7.1.2
   dATP + D-Mannose => H+ + dADP + D-mannose-6-phosphate  (cytosol)
   Genes: CP102285_1_3831
   KEGG R01330; MetaNetX MNXR105329

17. ATP:beta-D-glucose 6-phosphotransferase, EC 2.7.1.1, 2.7.1.2
   beta-D-Glucose + ATP => H+ + ADP + beta-D-Glucose 6-phosphate  (cytosol)
   Genes: CP102285_1_3831
   KEGG R01600; MetaNetX MNXR107081

18. alpha-D-Glucose 6-phosphate ketol-isomerase, EC 5.3.1.9
   D-glucose-6-phosphate <=> beta-D-Glucose 6-phosphate  (cytosol)
   Genes: CP102285_1_1823 or CP102285_1_2662

19. ATP:Sedoheptulose 7-phosphate 1-phosphotransferase, EC 2.7.1.11
   ATP + Sedoheptulose7-phosphate => H+ + ADP + Sedoheptulose 1,7-bisphosphate  (cytosol)
   Genes: CP102285_1_3287 or CP102285_1_3811
   KEGG R01843; MetaNetX MNXR102510

20. CTP:Sedoheptulose 7-phosphate 1-phosphotransferase, EC 2.7.1.11
   CTP + Sedoheptulose7-phosphate => H+ + CDP + Sedoheptulose 1,7-bisphosphate  (cytosol)
   Genes: CP102285_1_3287 or CP102285_1_3811

21. UTP:Sedoheptulose 7-phosphate 1-phosphotransferase, EC 2.7.1.11
   UTP + Sedoheptulose7-phosphate => H+ + UDP + Sedoheptulose 1,7-bisphosphate  (cytosol)
   Genes: CP102285_1_3287 or CP102285_1_3811

22. ITP:Sedoheptulose 7-phosphate 1-phosphotransferase, EC 2.7.1.11
   ITP + Sedoheptulose7-phosphate => H+ + IDP + Sedoheptulose 1,7-bisphosphate  (cytosol)
   Genes: CP102285_1_3287 or CP102285_1_3811

23. ATP:D-glucosamine 6-phosphotransferase, EC 2.7.1.1, 2.7.1.2
   ATP + GLUM => H+ + ADP + D-Glucosamine phosphate  (cytosol)
   Genes: CP102285_1_3831
   KEGG R01961; MetaNetX MNXR100613

24. ITP:D-glucosamine 6-phosphotransferase, EC 2.7.1.1, 2.7.1.2
   ITP + GLUM => H+ + IDP + D-Glucosamine phosphate  (cytosol)
   Genes: CP102285_1_3831
   KEGG R01964; MetaNetX MNXR105330

25. dATP:D-glucosamine 6-phosphotransferase, EC 2.7.1.1, 2.7.1.2
   dATP + GLUM => H+ + D-Glucosamine phosphate + dADP  (cytosol)
   Genes: CP102285_1_3831
   KEGG R01965; MetaNetX MNXR105331

26. ATP:D-hexose 6-phosphotransferase, EC 2.7.1.1, 2.7.1.2
   ATP + D-Hexose => ADP + D-Hexose 6-phosphate  (cytosol)
   Genes: CP102285_1_3831
   KEGG R02848; MetaNetX MNXR107773

27. ITP:D-hexose 6-phosphotransferase, EC 2.7.1.1, 2.7.1.2
   ITP + D-Hexose => IDP + D-Hexose 6-phosphate  (cytosol)
   Genes: CP102285_1_3831
   KEGG R02849; MetaNetX MNXR107774

28. dATP:D-hexose 6-phosphotransferase, EC 2.7.1.1, 2.7.1.2
   dATP + D-Hexose => dADP + D-Hexose 6-phosphate  (cytosol)
   Genes: CP102285_1_3831
   KEGG R02850; MetaNetX MNXR107775

29. ATP:D-hexose 6-phosphotransferase, EC 2.7.1.1, 2.7.1.2
   ATP + Sorbitol => H+ + ADP + Sorbitol 6-phosphate  (cytosol)
   Genes: CP102285_1_3831
   KEGG R02865; MetaNetX MNXR107786

30. ITP:D-hexose 6-phosphotransferase, EC 2.7.1.1, 2.7.1.2
   ITP + Sorbitol => H+ + IDP + Sorbitol 6-phosphate  (cytosol)
   Genes: CP102285_1_3831
   KEGG R02867; MetaNetX MNXR107788

31. dATP:D-hexose 6-phosphotransferase, EC 2.7.1.1, 2.7.1.2
   dATP + Sorbitol => H+ + dADP + Sorbitol 6-phosphate  (cytosol)
   Genes: CP102285_1_3831
   KEGG R02868; MetaNetX MNXR107789

32. ATP:D-tagatose-6-phosphate 1-phosphotransferase, EC 2.7.1.11
   ATP + D-Tagatose 6-phosphate => H+ + ADP + D-Tagatose 1,6-biphosphate  (cytosol)
   Genes: CP102285_1_3287 or CP102285_1_3811
   KEGG R03236; MetaNetX MNXR102509

33. CTP:D-Tagatose 6-phosphate 1-phosphotransferase, EC 2.7.1.11
   CTP + D-Tagatose 6-phosphate => H+ + CDP + D-Tagatose 1,6-biphosphate  (cytosol)
   Genes: CP102285_1_3287 or CP102285_1_3811
   KEGG R03237; MetaNetX MNXR108039

34. UTP:D-Tagatose 6-phosphate 1-phosphotransferase, EC 2.7.1.11
   UTP + D-Tagatose 6-phosphate => H+ + UDP + D-Tagatose 1,6-biphosphate  (cytosol)
   Genes: CP102285_1_3287 or CP102285_1_3811
   KEGG R03238; MetaNetX MNXR108040

35. ITP:D-Tagatose 6-phosphate 1-phosphotransferase, EC 2.7.1.11
   ITP + D-Tagatose 6-phosphate => H+ + IDP + D-Tagatose 1,6-biphosphate  (cytosol)
   Genes: CP102285_1_3287 or CP102285_1_3811
   KEGG R03239; MetaNetX MNXR108041

36. D-glucose transport in via proton symport
   D-Glucose [extracellular space] + H+ [extracellular space] => H+ [cytosol] + D-Glucose [cytosol]
   Genes: CP102285_1_2880 or CP102285_1_3077 or CP102285_1_437 or CP102285_1_799
   MetaNetX MNXR100238

37. ATP:D-glucose 6-phosphotransferase, EC 2.7.1.1, 2.7.1.2
   ATP + D-Glucose => H+ + ADP + D-glucose-6-phosphate  (cytosol)
   Genes: CP102285_1_3831
   KEGG R00299; MetaNetX MNXR100612

38. ITP:D-glucose 6-phosphotransferase, EC 2.7.1.1, 2.7.1.2
   D-Glucose + ITP => H+ + D-glucose-6-phosphate + IDP  (cytosol)
   Genes: CP102285_1_3831
   KEGG R00725; MetaNetX MNXR105324

39. dATP:D-glucose 6-phosphotransferase, EC 2.7.1.1, 2.7.1.2
   D-Glucose + dATP => H+ + D-glucose-6-phosphate + dADP  (cytosol)
   Genes: CP102285_1_3831
   KEGG R01139; MetaNetX MNXR105325

40. ITP:D-glucose 6-phosphotransferase, EC 2.7.1.1, 2.7.1.2
   ITP + ALPHA-D-GLUCOSE => H+ + IDP + 6-O-phosphonato-alpha-D-glucopyranose  (cytosol)
   Genes: CP102285_1_3831

41. alpha-D-Glucose 6-phosphate ketol-isomerase, EC 5.3.1.9
   6-O-phosphonato-alpha-D-glucopyranose <=> 6-O-phosphonato-beta-D-fructofuranose  (cytosol)
   Genes: CP102285_1_1823 or CP102285_1_2662

42. CTP:D-fructose-6-phosphate 1-phosphotransferase, EC 2.7.1.11
   CTP + 6-O-phosphonato-beta-D-fructofuranose => H+ + CDP + 1,6-di-O-phosphonato-beta-D-fructofuranose  (cytosol)
   Genes: CP102285_1_3287 or CP102285_1_3811

43. UTP:D-fructose-6-phosphate 1-phosphotransferase, EC 2.7.1.11
   UTP + 6-O-phosphonato-beta-D-fructofuranose => H+ + UDP + 1,6-di-O-phosphonato-beta-D-fructofuranose  (cytosol)
   Genes: CP102285_1_3287 or CP102285_1_3811

44. ITP:D-fructose-6-phosphate 1-phosphotransferase, EC 2.7.1.11
   ITP + 6-O-phosphonato-beta-D-fructofuranose => H+ + IDP + 1,6-di-O-phosphonato-beta-D-fructofuranose  (cytosol)
   Genes: CP102285_1_3287 or CP102285_1_3811

45. ATP:D-fructose-6-phosphate 1-phosphotransferase, EC 2.7.1.11
   ATP + 6-O-phosphonato-beta-D-fructofuranose => H+ + ADP + 1,6-di-O-phosphonato-beta-D-fructofuranose  (cytosol)
   Genes: CP102285_1_3287 or CP102285_1_3811

46. ITP:D-glucose 6-phosphotransferase, EC 2.7.1.1, 2.7.1.2
   beta-D-Glucose + ITP => H+ + IDP + beta-D-Glucose 6-phosphate  (cytosol)
   Genes: CP102285_1_3831

47. ATP:D-fructose 6-phosphotransferase, EC 2.7.1.1, 2.7.1.2
   ATP + D-Fructose => H+ + ADP + 6-O-phosphonato-beta-D-fructofuranose  (cytosol)
   Genes: CP102285_1_3831

48. ITP:D-fructose 6-phosphotransferase, EC 2.7.1.1, 2.7.1.2
   D-Fructose + ITP => H+ + IDP + 6-O-phosphonato-beta-D-fructofuranose  (cytosol)
   Genes: CP102285_1_3831

49. dATP:D-glucose 6-phosphotransferase, EC 2.7.1.1, 2.7.1.2
   dATP + ALPHA-D-GLUCOSE => H+ + dADP + 6-O-phosphonato-alpha-D-glucopyranose  (cytosol)
   Genes: CP102285_1_3831

50. dATP:D-glucose 6-phosphotransferase, EC 2.7.1.1, 2.7.1.2
   beta-D-Glucose + dATP => H+ + dADP + beta-D-Glucose 6-phosphate  (cytosol)
   Genes: CP102285_1_3831

51. dATP:D-fructose 6-phosphotransferase, EC 2.7.1.1, 2.7.1.2
   D-Fructose + dATP => H+ + dADP + 6-O-phosphonato-beta-D-fructofuranose  (cytosol)
   Genes: CP102285_1_3831

52. ATP:D-mannose 6-phosphotransferase, EC 2.7.1.1, 2.7.1.2
   ATP + ALPHA-D-MANNOSE => H+ + ADP + D-mannose-6-phosphate  (cytosol)
   Genes: CP102285_1_3831

53. ATP:D-mannose 6-phosphotransferase, EC 2.7.1.1, 2.7.1.2
   ATP + beta-D-Mannose => H+ + ADP + D-mannose-6-phosphate  (cytosol)
   Genes: CP102285_1_3831

54. ITP:D-mannose 6-phosphotransferase, EC 2.7.1.1, 2.7.1.2
   ITP + ALPHA-D-MANNOSE => H+ + IDP + D-mannose-6-phosphate  (cytosol)
   Genes: CP102285_1_3831

55. ITP:D-mannose 6-phosphotransferase, EC 2.7.1.1, 2.7.1.2
   ITP + beta-D-Mannose => H+ + IDP + D-mannose-6-phosphate  (cytosol)
   Genes: CP102285_1_3831

56. dATP:D-mannose 6-phosphotransferase, EC 2.7.1.1, 2.7.1.2
   dATP + ALPHA-D-MANNOSE => H+ + dADP + D-mannose-6-phosphate  (cytosol)
   Genes: CP102285_1_3831

57. dATP:D-mannose 6-phosphotransferase, EC 2.7.1.1, 2.7.1.2
   dATP + beta-D-Mannose => H+ + dADP + D-mannose-6-phosphate  (cytosol)
   Genes: CP102285_1_3831

58. ATP:alpha-D-glucose 6-phosphotransferase, EC 2.7.1.1, 2.7.1.2
   ATP + ALPHA-D-GLUCOSE => H+ + ADP + 6-O-phosphonato-alpha-D-glucopyranose  (cytosol)
   Genes: CP102285_1_3831

59. ATP:D-glucosamine 6-phosphotransferase, EC 2.7.1.1, 2.7.1.2
   ATP + beta-D-Glucosamine => H+ + ADP + D-Glucosamine phosphate  (cytosol)
   Genes: CP102285_1_3831

60. ITP:D-glucosamine 6-phosphotransferase, EC 2.7.1.1, 2.7.1.2
   ITP + beta-D-Glucosamine => H+ + IDP + D-Glucosamine phosphate  (cytosol)
   Genes: CP102285_1_3831

61. dATP:D-glucosamine 6-phosphotransferase, EC 2.7.1.1, 2.7.1.2
   dATP + beta-D-Glucosamine => H+ + D-Glucosamine phosphate + dADP  (cytosol)
   Genes: CP102285_1_3831

62. ATP:D-fructose 6-phosphotransferase, EC 2.7.1.1, 2.7.1.2
   ATP + FRUCTOSE => H+ + ADP + 6-O-phosphonato-beta-D-fructofuranose  (cytosol)
   Genes: CP102285_1_3831

Subsystem: 1,3-propanediol biosynthesis (engineered)